Biotin metabolism in Salmonella enterica subsp enterica serovar Weltevreden str 2007 60 3289 1
Subsystem of AGORA2 Salmonella enterica subsp enterica serovar Weltevreden str 2007 60 3289 1, a genome-scale metabolic model of Salmonella enterica subsp enterica serovar Weltevreden str 2007 60 3289 1, version 2.01. It holds 17 reactions and 9 genes.

1. 8-amino-7-oxononanoate synthase (AOXSr), EC 2.3.1.47
   L-alanine + H+ + Pimeloyl-CoA ⇌ 8-Amino-7-oxononanoate + CO2 + CoA  (cytosol)

2. adenosylmethionine-8-amino-7-oxononanoate transaminase (AMAOTr), EC 2.6.1.62
   8-Amino-7-oxononanoate + S-Adenosyl-L-methionine ⇌ S-Adenosyl-4-methylthio-2-oxobutanoate + 7,8-Diaminononanoate  (cytosol)
   Genes: 936157.3.801.peg

3. dethiobiotin synthase (DBTS), EC 6.3.3.3
   ATP + CO2 + 7,8-Diaminononanoate → ADP + Dethiobiotin + 3 H+ + phosphate  (cytosol)
   Genes: 936157.3.1772.peg or 936157.3.805.peg

4. Biotin synthase (BTS4), EC 2.8.1.6
   S-Adenosyl-L-methionine + Dethiobiotin + Sulfur → Biotin + 5-Deoxyadenosine + H+ + L-methionine  (cytosol)
   Genes: 936157.3.802.peg

5. Biotin sulfoxide reductase (BSORx), EC 1.-.-.-
   d-biotin d-sulfoxide + H+ + NADH → Biotin + H2O + NAD+  (cytosol)
   Genes: Salmonella_enterica_subsp_enterica_serovar_Weltevreden_str_2007_60_3289_1__.RAST.CDS.1142

6. Biotin sulfoxide reductase (BSORy), EC 1.-.-.-
   d-biotin d-sulfoxide + H+ + NADPH → Biotin + H2O + NADP+  (cytosol)
   Genes: Salmonella_enterica_subsp_enterica_serovar_Weltevreden_str_2007_60_3289_1__.RAST.CDS.1142

7. biotin-carboxyl-carrier-protein:carbon-dioxide ligase (ADP-forming) (BTNCLi)
   Holocarboxylase (biotin covalent bound to Lys residue of apoC) + ATP + Bicarbonate → ADP + Carboxybiotin-carboxyl-carrier protein + H+ + phosphate  (cytosol)
   Genes: Salmonella_enterica_subsp_enterica_serovar_Weltevreden_str_2007_60_3289_1__.RAST.CDS.663 and Salmonella_enterica_subsp_enterica_serovar_Weltevreden_str_2007_60_3289_1__.RAST.CDS.1399 and unknown gene and Salmonella_enterica_subsp_enterica_serovar_Weltevreden_str_2007_60_3289_1__.RAST.CDS.1398

8. Malonyl-CoA methyltransferase BioC (MALCOAMT), EC 2.1.1.197
   S-Adenosyl-L-methionine + Malonyl-CoA → S-Adenosyl-L-homocysteine + Malonyl-CoA methyl ester  (cytosol)

9. Malonyl-CoA condensation catalyzed by FabH (MALCOACD)
   H+ + Malonyl-[acyl-carrier protein] + Malonyl-CoA methyl ester → 3-ketoglutaryl-ACP methyl ester + CO2 + CoA  (cytosol)

10. 3-ketoacyl-ACP-reductase (FabG) (3OAACPR1)
   3-ketoglutaryl-ACP methyl ester + H+ + NADPH → 3-hydroxyglutaryl-ACP methyl ester + NADP+  (cytosol)

11. 3-hydroxyacyl-ACP-dehydratase (FabZ) (3HACPR1)
   3-hydroxyglutaryl-ACP methyl ester → Enoylglutaryl-ACP methyl ester + H2O  (cytosol)

12. Enoyl-ACP-reductase (FabI) (EACPR1)
   Enoylglutaryl-ACP methyl ester + H+ + NADPH → Glutaryl-ACP methyl ester + NADP+  (cytosol)

13. Glutaryl-ACP condensation catalyzed by FabB or FabF (GACPCD)
   Glutaryl-ACP methyl ester + H+ + Malonyl-[acyl-carrier protein] → 3-ketopimeloyl-ACP methyl ester + acyl carrier protein + CO2  (cytosol)

14. 3-ketoacyl-ACP-reductase (FabG) (3OAACPR2)
   3-ketopimeloyl-ACP methyl ester + H+ + NADPH → 3-hydroxypimeloyl-ACP methyl ester + NADP+  (cytosol)

15. 3-hydroxyacyl-ACP-dehydratase (FabZ) (3HACPR2)
   3-hydroxypimeloyl-ACP methyl ester → Enoylpimeloyl-ACP methyl ester + H2O  (cytosol)

16. Enoyl-ACP-reductase (FabI) (EACPR2)
   Enoylpimeloyl-ACP methyl ester + H+ + NADPH → NADP+ + Pimeloyl-ACP methyl ester  (cytosol)

17. Cleavage of ester from pimeloyl-ACP methyl ester (BioH) (PMACPME), EC 3.1.1.85
   H2O + Pimeloyl-ACP methyl ester → H+ + methanol + Pimeloyl-ACP  (cytosol)
   Genes: 936157.3.3675_4.peg

Genes: 936157.3.801.peg, Salmonella_enterica_subsp_enterica_serovar_Weltevreden_str_2007_60_3289_1__.RAST.CDS.1142, Salmonella_enterica_subsp_enterica_serovar_Weltevreden_str_2007_60_3289_1__.RAST.CDS.663, Salmonella_enterica_subsp_enterica_serovar_Weltevreden_str_2007_60_3289_1__.RAST.CDS.1399, Salmonella_enterica_subsp_enterica_serovar_Weltevreden_str_2007_60_3289_1__.RAST.CDS.1398, 936157.3.802.peg, 936157.3.1772.peg, 936157.3.805.peg, 936157.3.3675_4.peg